One subsystem of Path2Models BMID000000141914, a genome-scale metabolic model of Brucella melitensis biotype 2 (strain ATCC 23457): 8 reactions and 12 genes.
The model assigns no subsystems; reactions are grouped by the KEGG pathway of their KEGG reaction, so a group may be only a fragment of its pathway. Arrows are two-way because the pipeline did not curate directions.

1. (S)-3-Hydroxybutanoyl-CoA hydro-lyase, EC 4.2.1.-, 4.2.1.116, 4.2.1.17, 4.2.1.55
   H2O + crotonoyl-CoA(4-) ⇌ (S)-3-hydroxybutanoyl-CoA(4-)  (intracellular)
   Genes: BMEA_A2245 or BMEA_B0772 or MetaCyc_GJOX_2401_MONOMER or MetaCyc_GJOX_3245_MONOMER or MetaCyc_GJOX_424_MONOMER or MetaCyc_GJOX_2051_MONOMER or MetaCyc_GJOX_2186_MONOMER

2. 4-Nitrophenyl phosphate phosphohydrolase, EC 3.1.3.1, 3.1.3.2, 3.1.3.41
   H2O + 4-nitrophenyl phosphate ⇌ H(+) + 4-nitrophenolate + phosphate  (intracellular)
   Genes: BMEA_A1244

3. R07697, EC 1.14.-.-
   boric acid + phenol ⇌ phenylboronic acid + dioxygen  (intracellular)
   Genes: BMEA_B0369

4. R05265, EC 1.14.-.-
   3 H(+) + 2-hydroxy-4-nitrophenolate + dioxygen ⇌ nitrite + H2O + benzene-1,2,4-triol  (intracellular)
   Genes: BMEA_B0369

5. nitrobenzene 1,2-dioxygenase, EC 1.14.-.-
   H(+) + dioxygen + nitrobenzene ⇌ nitrite + catechol  (intracellular)
   Genes: BMEA_B0369

6. aniline dioxygenase, EC 1.14.-.-
   dioxygen + aniline ⇌ NH4(+) + catechol  (intracellular)
   Genes: BMEA_B0369

7. Acylamide aminohydrolase, EC 3.5.1.13, 3.5.1.4, 3.5.5.1
   H2O + benzamide ⇌ NH4(+) + benzoate  (intracellular)
   Genes: BMEA_B0101 or BMEA_B1074

8. mandelate racemase, EC 5.1.2.2
   (S)-mandelate ⇌ (R)-mandelate  (intracellular)
   Genes: MetaCyc_GJOX_236_MONOMER

Genes: BMEA_A2245, BMEA_B0772, MetaCyc_GJOX_2401_MONOMER, MetaCyc_GJOX_3245_MONOMER, MetaCyc_GJOX_424_MONOMER, MetaCyc_GJOX_2051_MONOMER, MetaCyc_GJOX_2186_MONOMER, BMEA_A1244, BMEA_B0369, BMEA_B0101, BMEA_B1074, MetaCyc_GJOX_236_MONOMER

Subsystem: Aminobenzoate degradation